Alanine and Aspartate Metabolism in Escherichia coli (genome 562.60468)
Subsystem of BiGGr 562_60468, a genome-scale metabolic model of Escherichia coli (genome 562.60468). It holds 8 reactions and 12 genes.
The model file names no subsystems; reactions are grouped by the subsystem or pathway that their identifiers have in BiGG, VMH, KEGG or MetaCyc, so a group may be only a fragment of its pathway.

- L-alanine <-> D-alanine in the cytosol. alanine racemase (EC 5.1.1.1), encoded by EJMNANGC_01090 or EJMNANGC_04026.
- 2-oxoglutarate(2-) + L-alanine <-> L-glutamate(1-) + pyruvate in the cytosol. L-alanine transaminase (EC 2.6.1.2), encoded by EJMNANGC_02266 or EJMNANGC_02355.
- 2-oxoglutarate(2-) + L-aspartate(1-) <-> L-glutamate(1-) + oxaloacetate(2-) in the cytosol. aspartate transaminase (EC 2.6.1.1), encoded by EJMNANGC_00827 or EJMNANGC_04027.
- L-asparagine + H2O -> L-aspartate(1-) + ammonium in the periplasm. L-asparaginase (EC 3.5.1.1, 3.5.1.38, 3.5.5.4), encoded by EJMNANGC_02920.
- L-aspartate(1-) -> fumarate(2-) + ammonium in the cytosol. L-aspartase (EC 4.3.1.1), encoded by EJMNANGC_04117.
- L-asparagine + H2O -> L-aspartate(1-) + ammonium in the cytosol. L-asparaginase (EC 3.5.1.1, 3.5.1.38, 3.5.5.4), encoded by EJMNANGC_01741 or EJMNANGC_00727.
- L-aspartate(1-) + ATP(4-) + ammonium -> adenosine 5'-monophosphate(2-) + L-asparagine + hydron + diphosphate(3-) in the cytosol. asparagine synthetase (EC 6.3.1.1, 6.3.5.4), encoded by EJMNANGC_03713 or EJMNANGC_00571.
- L-aspartate(1-) + ATP(4-) + L-glutamine + H2O -> adenosine 5'-monophosphate(2-) + L-asparagine + L-glutamate(1-) + hydron + diphosphate(3-) in the cytosol. asparagine synthase (glutamine-hydrolysing) (EC 6.3.5.4), encoded by EJMNANGC_00571.

Genes: EJMNANGC_01090, EJMNANGC_04026, EJMNANGC_02266, EJMNANGC_02355, EJMNANGC_00827, EJMNANGC_04027, EJMNANGC_04117, EJMNANGC_01741, EJMNANGC_00727, EJMNANGC_03713, EJMNANGC_00571, EJMNANGC_02920